150 (SBRG/bigg_models), a genome-scale metabolic model of an organism or community that the file does not name: subsystems with one or two reactions

1. 2,4-dihydroxyhept-2-ene-1,7-dioic acid aldolase, EC 4.1.2, 4.1.2.52
   2,4-Dihydroxyhept-2-enedioate → Pyruvate + Succinic semialdehyde  (cytosol)
   Genes: ECUMN_4969 and ECUMN_2586
Subsystem: Alternate Carbon metabolism

1. Salmochelin S4 Fe III transport via ton system extracellular
   H+ [periplasm] + Salmochelin-S4-Fe-III [extracellular] → H+ [cytosol] + Salmochelin-S4-Fe-III [periplasm]
   Genes: (ECUMN_0676 or ECUMN_2490) and (ECUMN_1551 and ECUMN_3490 and ECUMN_3491)
Subsystem: Transport Outer Membrane

1. UROCANH
   Urocanate + H2O → 4-Imidazolone-5-propanoate  (cytosol) Closed in the default model.
Subsystem: Histidine metabolism

1. Methylmalonate-semialdehyde dehydrogenase (propanol), EC 1.2.1.87
   CoA + NAD+ + Propanal ⇌ H+ + Propanoyl-CoA + NADH  (cytosol)
   Genes: ECUMN_2347
2. Alcohol dehydrogenase Propanal, EC 1.1.1.1, 1.1.1.2, 1.1.1.202
   Propanal + H+ + NADH ⇌ NAD+ + 1-Propanol  (cytosol)
   Genes: ECUMN_2348
Subsystem: 1 2 Propanediol Catabolism

1. Pseudouridylate synthase
   Uracil + 2 H+ + alpha-D-Ribose 5-phosphate → H2O + Pseudouridine 5-phosphate  (cytosol)
   Genes: ECUMN_2921
Subsystem: Translation

1. Glutamate synthase (NADPH), EC 1.4.1.13
   2-Oxoglutarate + NADPH + L-Glutamine + H+ → NADP+ + 2 L-Glutamate  (cytosol)
   Genes: ECUMN_3692 and ECUMN_3693
Subsystem: Glutamate metabolism

1. 2-oxo-hept-3-ene-1,7-dioate hydratase, EC 4.2.1.-
   H2O + 2-Oxohept-3-ene-1,7-dioate → 2,4-Dihydroxyhept-2-enedioate  (cytosol)
   Genes: ECUMN_4971
Subsystem: Tyrosine metabolism

1. Tryptophan transaminase, EC 2.6.1.27
   L-Tryptophan + 2-Oxoglutarate ⇌ L-Glutamate + Indolepyruvate  (cytosol)
   Genes: ECUMN_4588 or ECUMN_4588
Subsystem: Tryptophan metabolism

1. 3-oxoadipyl-CoA thiolase, EC 2.3.1.16, 2.3.1.174
   3-Oxoadipyl-CoA + CoA → Acetyl-CoA + Succinyl-CoA  (cytosol)
   Genes: ECUMN_3172
Subsystem: Benzoate degradation

1. Glycerol dehydratase, EC 4.2.1.30
   Glycerol → H2O + 3-Hydroxypropanal  (cytosol)
   Genes: ECUMN_2337 and ECUMN_2336 and ECUMN_2338
Subsystem: Glycerolipid Metabolism

1. Salicylate synthase, EC 4.2.99.21
   Isochorismate → Pyruvate + salicylate  (cytosol)
   Genes: ECUMN_2268
Subsystem: siderophore biosynthesis

1. Iron transporter
   Iron [extracellular] ⇌ Iron [periplasm]
   Genes: ECUMN_2271 or ECUMN_2270
2. Iron transporter
   Iron [periplasm] ⇌ Iron [cytosol]
   Genes: ECUMN_2271 or ECUMN_2270
Subsystem: iron metabolism

1. DAMPK
   dAMP + ATP ⇌ dADP + ADP  (cytosol)
   Genes: ECUMN_0513
Subsystem: purine metabolism

1. Penicillin transport via outer membrane porin
   Penicillin G [extracellular] ⇌ Penicillin G [periplasm]
   Genes: ECUMN_0307 or ECUMN_1123 or ECUMN_1643 or ECUMN_2552
2. 6 aminopenicillanic acid transport via outer membrane porin
   6 Aminopenicillanic acid [extracellular] ⇌ 6 Aminopenicillanic acid [periplasm]
   Genes: ECUMN_0307 or ECUMN_1123 or ECUMN_1643 or ECUMN_2552
Subsystem: penicillin breakdown

1. Phosphoethanolamine lipid IVa transport via vector periplasm to extracellular
   1' Phosphoethanolamin lipidIVa + periplasmic lipid A binding protein → 1' Phosphoethanolamin lipidIVa  (periplasm)
   Genes: (ECUMN_3681 and ECUMN_4793 and ECUMN_4794) or (ECUMN_3681 and ECUMN_4793 and ECUMN_4794 and ECUMN_3679)
2. Phosphoethanolamine lipid IVa transport via vector periplasm to extracellular
   1' Phosphoethanolamin lipidIVa [periplasm] → periplasmic lipid A binding protein [periplasm] + 1' Phosphoethanolamin lipidIVa [extracellular]
   Genes: ECUMN_0056 and ECUMN_0735
Subsystem: Lipopolysaccharide Biosynthesis Recycling